AGORA2 Escherichia coli P0302308 10: Arginine and proline metabolism
Organism: Escherichia coli P0302308 10
35 reactions and 30 genes.

reaction | equation | compartment | EC | gene rule | PMID
5DOAN: 5-deoxyadenosine nuclosidase | 5-Deoxyadenosine + Water => 5-deoxyribose + Adenine | cytosol | - | - | -
ACONMT: Trans-aconitate methyltransferase | trans-Aconitate + S-Adenosyl-L-methionine => E-3-carboxy-2-pentenedioate 6-methyl ester + S-Adenosyl-L-homocysteine | cytosol | 2.1.1.144 | ECP030230810_RS16315 | -
ACOTA: acetylornithine transaminase | N(2)-acetyl-L-ornithine + 2-Oxoglutarate <=> 2-acetamido-5-oxopentanoate + L-glutamate | cytosol | 2.6.1.11 | 1116158.3.4328_7.peg | -
GLU5K: glutamate 5-kinase | ATP + L-glutamate => ADP + L-Glutamate 5-phosphate | cytosol | 2.7.2.11 | 1116158.3.280.peg | -
G5SDr: Glutamate-5-semialdehyde dehydrogenase, reversible | L-Glutamate 5-phosphate + proton + Nicotinamide adenine dinucleotide phosphate - reduced <=> L-Glutamate 5-semialdehyde + Nicotinamide adenine dinucleotide phosphate + hydrogenphosphate | cytosol | 1.2.1.41 | 1116158.3.281.peg | -
ORNTAC: ornithine transacetylase | N(2)-acetyl-L-ornithine + L-glutamate <=> N-acetyl-L-glutamate(2-) + Ornithine | cytosol | 2.3.1.35 | 1116158.3.4327_17.peg | -
ACGK: acetylglutamate kinase | N-acetyl-L-glutamate(2-) + ATP => N-acetyl-L-gamma-glutamyl phosphate(3-) + ADP | cytosol | 2.7.2.8 | ECP030230810_RS03985 | -
ADMDC: Adenosylmethionine Decarboxylase | S-Adenosyl-L-methionine + proton => S-Adenosylmethioninamine + Carbon dioxide | cytosol | 4.1.1.50 | ECP030230810_RS23665 | -
ALPHNH: allophanate hydrolase | Allophanate + Water + 3 proton => 2 Carbon dioxide + 2 Ammonium | cytosol | 3.5.1.54 | ECP030230810_RS20675 and ECP030230810_RS20670 | -
AMID: amidase | 4-Guanidinobutanamide + Water => 4-Guanidinobutanoate + Ammonium | cytosol | 3.5.1.4 | ECP030230810_RS23000 | -
AMID2: amidase | Water + 2-Phenylacetamide => Ammonium + phenylacetate | cytosol | 3.5.1.4 | ECP030230810_RS23000 | -
AMID4: amidase | Acetamide + Water => Acetate + Ammonium | cytosol | 3.5.1.4 | ECP030230810_RS23000 | -
AMID5: amidase | Acrylamide + Water => acrylate + Ammonium | cytosol | 3.5.1.4 | ECP030230810_RS23000 | -
ARGDC: arginine decarboxylase | L-arginine + proton => agmatinium(2+) + Carbon dioxide | cytosol | 4.1.1.19 | ECP030230810_RS03265 or ECP030230810_RS09350 | -
AGMT: agmatinase | agmatinium(2+) + Water => Putrescine + Urea | cytosol | 3.5.3.11 | ECP030230810_RS09360 | -
PTRCTA: Putrescine Transaminase | 2-Oxoglutarate + Putrescine => 4-Aminobutanal + L-glutamate | cytosol | 2.6.1.29 | ECP030230810_RS08500 | -
AST: Arginine succinyltransferase | L-arginine + Succinyl-CoA => Coenzyme A + proton + N2-Succinyl-L-arginine | cytosol | 2.3.1.109 | ECP030230810_RS15335 | -
SADH: Succinylarginine dihydrolase | 2 Water + 2 proton + N2-Succinyl-L-arginine => Carbon dioxide + 2 Ammonium + N2-Succinyl-L-ornithine | cytosol | 2.6.1.69 | ECP030230810_RS15345 | -
SOTA: Succinylornithine transaminase | 2-Oxoglutarate + N2-Succinyl-L-ornithine => L-glutamate + N2-Succinyl-L-glutamate 5-semialdehyde | cytosol | 2.6.1.81 | ECP030230810_RS15330 | -
SGSAD: Succinylglutamic semialdehyde dehydrogenase | Water + Nicotinamide adenine dinucleotide + N2-Succinyl-L-glutamate 5-semialdehyde => 2 proton + Nicotinamide adenine dinucleotide - reduced + N2-Succinyl-L-glutamate | cytosol | 1.2.1.71 | ECP030230810_RS15340 | -
SGDS: Succinylglutamate desuccinylase | Water + N2-Succinyl-L-glutamate => L-glutamate + Succinate | cytosol | 3.5.1.96 | ECP030230810_RS15350 | -
CBMK: Carbamate kinase | ATP + Carbon dioxide + Ammonium => ADP + Carbamoyl phosphate + 2 proton | cytosol | - | ECP030230810_RS22415 or ECP030230810_RS21450 | -
EHGLAT: L-Erythro-4-Hydroxyglutamate:2-Oxoglutarate Aminotransferase | 2-Oxoglutarate + erythro-4-hydroxy-L-glutamate(1-) => 4-hydroxy-2-oxoglutarate(2-) + L-glutamate | cytosol | 2.6.1.1 | ECP030230810_RS19050 | -
DDPGA: 2-dehydro-3-deoxy-phosphogluconate aldolase | 4-hydroxy-2-oxoglutarate(2-) <=> glyoxylate + Pyruvate | cytosol | 4.1.2.14 | ECP030230810_RS14815 and (ECP030230810_RS09395 or ECP030230810_RS14815) | -
GGGABADr: gamma-glutamyl-gamma aminobutyric acid dehydrogenase | gamma-glutamyl-gamma-butyraldehyde + Water + Nicotinamide adenine dinucleotide phosphate <=> gamma-glutamyl-gamma aminobutyric acid + 2 proton + Nicotinamide adenine dinucleotide phosphate - reduced | cytosol | 1.2.1.- | ECP030230810_RS17335 | -
GGGABARr: Gamma-glutamyl-gamma aminobutyric acid dehydrogenase, NAD | gamma-glutamyl-gamma-butyraldehyde + Water + Nicotinamide adenine dinucleotide <=> gamma-glutamyl-gamma aminobutyric acid + 2 proton + Nicotinamide adenine dinucleotide - reduced | cytosol | 1.2.1.- | ECP030230810_RS17335 | -
MTAN: methylthioadenosine nucleosidase | 5-Methylthioadenosine + Water => 5-Methylthio-D-ribose + Adenine | cytosol | 3.2.2.16 | ECP030230810_RS23400 and ECP030230810_RS23400 | -
P5CRyr: L-ProlineNADP+ 5-oxidoreductase | Nicotinamide adenine dinucleotide phosphate + L-proline <=> 1-Pyrroline-5-carboxylate + 2 proton + Nicotinamide adenine dinucleotide phosphate - reduced | cytosol | 1.5.1.2 | ECP030230810_RS22115 | -
PRO1x: L-ProlineNAD+ 5-Oxidoreductase | Nicotinamide adenine dinucleotide + L-proline => 1-Pyrroline-5-carboxylate + 2 proton + Nicotinamide adenine dinucleotide - reduced | cytosol | 1.5.1.2, 1.5.99.8 | ECP030230810_RS22115 | -
PROD2: Proline Dehydrogenase | Flavin adenine dinucleotide oxidized + L-proline => 1-Pyrroline-5-carboxylate + Flavin adenine dinucleotide reduced + proton | cytosol | 1.5.-.-, 1.5.99.8 | ECP030230810_RS18630 | -
PROD3: Proline dehydrogenase (trans-4-Hydroxy-L-proline) | trans-4-hydroxy-L-proline + Flavin adenine dinucleotide oxidized <=> L-1-Pyrroline-3-hydroxy-5-carboxylate + Flavin adenine dinucleotide reduced + proton | cytosol | 1.5.99.8 | ECP030230810_RS18630 | -
GSPMDA: Glutathionylspermidine amidase | Glutathionylspermidine + Water => Reduced glutathione + Spermidine | cytosol | 3.5.1.78 | ECP030230810_RS09030 | -
GSPMDS: Glutathionylspermidine synthetase | ATP + Reduced glutathione + Spermidine => ADP + Glutathionylspermidine + proton + hydrogenphosphate | cytosol | 6.3.1.8 | ECP030230810_RS09030 | -
SPMDAT1: Spermidine acetyltransferase | Acetyl-CoA + Spermidine => N(1)-acetylspermidinium(2+) + Coenzyme A + proton | cytosol | 2.3.1.57 | ECP030230810_RS16140 | -
SPMDAT2: Spermidine acetyltransferase (N8) | Acetyl-CoA + Spermidine => Coenzyme A + proton + N(8)-acetylspermidinium(2+) | cytosol | 2.3.1.57, 2.6.1.29 | ECP030230810_RS16140 | -

Genes: ECP030230810_RS03985, ECP030230810_RS16315, 1116158.3.4328_7.peg, ECP030230810_RS23665, ECP030230810_RS09360, ECP030230810_RS20675, ECP030230810_RS20670, ECP030230810_RS23000, ECP030230810_RS03265, ECP030230810_RS09350, ECP030230810_RS15335, ECP030230810_RS22415, ECP030230810_RS21450, ECP030230810_RS14815, ECP030230810_RS09395, ECP030230810_RS19050, 1116158.3.281.peg, ECP030230810_RS17335, 1116158.3.280.peg, ECP030230810_RS09030, ECP030230810_RS23400, 1116158.3.4327_17.peg, ECP030230810_RS22115, ECP030230810_RS18630, ECP030230810_RS08500, ECP030230810_RS15345, ECP030230810_RS15350, ECP030230810_RS15340, ECP030230810_RS15330, ECP030230810_RS16140